One subsystem of Lactobacillus harbinensis strain BM-LH14723 (Tjmoutinho/Lactobacillus), a genome-scale metabolic model of Schleiferilactobacillus harbinensis: 13 reactions and 2 genes.
The model file names no subsystems; reactions are grouped by the subsystem or pathway that their identifiers have in BiGG, VMH, KEGG or MetaCyc, so a group may be only a fragment of its pathway.

reaction | equation | compartment | EC | gene rule | PMID
(S)-3-Hydroxyhexadecanoyl-CoA:NAD+ oxidoreductase | NAD + (S)-3-Hydroxyhexadecanoyl-CoA <=> NADH + H+ + 3-Oxopalmitoyl-CoA | cytosol | 1.1.1.211, 1.1.1.35 | 304207_._4_._peg_._2550 or 304207_._4_._peg_._2550 | -
myristoyl-CoA:acetylCoA C-myristoyltransferase | Acetyl-CoA + Myristoyl-CoA <=> CoA + 3-Oxopalmitoyl-CoA | cytosol | 2.3.1.155, 2.3.1.16 | 304207_._4_._peg_._52 | -
Hexanoyl-CoA:acetyl-CoA C-acyltransferase | Acetyl-CoA + Hexanoyl-CoA <=> CoA + 3-Oxooctanoyl-CoA | cytosol | 2.3.1.16 | 304207_._4_._peg_._52 | -
(S)-Hydroxyoctanoyl-CoA:NAD+ oxidoreductase | NAD + (S)-Hydroxyoctanoyl-CoA <=> NADH + H+ + 3-Oxooctanoyl-CoA | cytosol | 1.1.1.211, 1.1.1.35 | 304207_._4_._peg_._2550 or 304207_._4_._peg_._2550 | -
(S)-3-Hydroxytetradecanoyl-CoA:NAD+ oxidoreductase | NAD + (S)-3-Hydroxytetradecanoyl-CoA <=> NADH + H+ + 3-Oxotetradecanoyl-CoA | cytosol | 1.1.1.211, 1.1.1.35 | 304207_._4_._peg_._2550 or 304207_._4_._peg_._2550 | -
Lauroyl-CoA:acetyl-CoA C-acyltransferase | Acetyl-CoA + Lauroyl-CoA <=> CoA + 3-Oxotetradecanoyl-CoA | cytosol | 2.3.1.16 | 304207_._4_._peg_._52 | -
(S)-Hydroxydecanoyl-CoA:NAD+ oxidoreductase | NAD + (S)-Hydroxydecanoyl-CoA <=> NADH + H+ + 3-Oxodecanoyl-CoA | cytosol | 1.1.1.211, 1.1.1.35 | 304207_._4_._peg_._2550 or 304207_._4_._peg_._2550 | -
Octanoyl-CoA:acetyl-CoA C-acyltransferase | Acetyl-CoA + Octanoyl-CoA <=> CoA + 3-Oxodecanoyl-CoA | cytosol | 2.3.1.16 | 304207_._4_._peg_._52 | -
Decanoyl-CoA:acetyl-CoA C-acyltransferase | Acetyl-CoA + Decanoyl-CoA <=> CoA + 3-Oxododecanoyl-CoA | cytosol | 2.3.1.16 | 304207_._4_._peg_._52 | -
(S)-3-Hydroxydodecanoyl-CoA:NAD+ oxidoreductase | NAD + (S)-3-Hydroxydodecanoyl-CoA <=> NADH + H+ + 3-Oxododecanoyl-CoA | cytosol | 1.1.1.211, 1.1.1.35 | 304207_._4_._peg_._2550 or 304207_._4_._peg_._2550 | -
(3S)-3-Hydroxyacyl-CoA:NAD+ oxidoreductase | NAD + (S)-3-Hydroxyacyl-CoA <=> NADH + H+ + 3-Oxoacyl-CoA | cytosol | 1.1.1.-, 1.1.1.211, 1.1.1.35 | 304207_._4_._peg_._2550 | -
(S)-Hydroxyhexanoyl-CoA:NAD+ oxidoreductase | NAD + (S)-Hydroxyhexanoyl-CoA <=> NADH + H+ + 3-Oxohexanoyl-CoA | cytosol | 1.1.1.211, 1.1.1.35 | 304207_._4_._peg_._2550 or 304207_._4_._peg_._2550 | -
butanoyl-CoA:acetyl-CoA C-butanoyltransferase | Acetyl-CoA + Butyryl-CoA <=> CoA + 3-Oxohexanoyl-CoA | cytosol | 2.3.1.16, 2.3.1.9 | 304207_._4_._peg_._52 or 304207_._4_._peg_._52 | -

Genes: 304207_._4_._peg_._2550, 304207_._4_._peg_._52

Subsystem: Fatty acid elongation